Pentose and glucuronate interconversions in an organism that the file does not name
Subsystem of Published model iBsu1103, a genome-scale metabolic model of an organism that the file does not name. It holds 20 reactions and 23 genes.
The model file names no subsystems; reactions are grouped by the subsystem or pathway that their identifiers have in BiGG, VMH, KEGG or MetaCyc, so a group may be only a fragment of its pathway.

- H2O + NADP + 2,5-Dioxopentanoate <=> NADPH + 2-Oxoglutarate + 2 H+ in the cytosol. 2,5-dioxopentanoate:NADP+ 5-oxidoreductase (EC 1.2.1.26, 1.2.1.3), encoded by peg.248 [peg_DOT_248].
- Xylose <=> D-Lyxulose in the cytosol. D-Xylose ketol-isomerase (EC 5.3.1.5), encoded by peg.1764 [peg_DOT_1764].
- ATP + D-Lyxulose <=> ADP + D-Xylulose5-phosphate in the cytosol. ATP:D-xylulose 5-phosphotransferase (EC 2.7.1.17), encoded by peg.1765 [peg_DOT_1765].
- L-ribulose-5-phosphate <=> D-Xylulose5-phosphate in the cytosol. L-ribulose-5-phosphate 4-epimerase (EC 5.1.3.4), encoded by peg.2881 [peg_DOT_2881].
- D-Lyxulose <=> D-Lyxose in the cytosol. D-Lyxose ketol-isomerase (EC 5.3.1.15), encoded by peg.420 [peg_DOT_420].
- D-Galacturonate <=> D-Tagaturonate in the cytosol. D-Galacturonate ketol-isomerase (EC 5.3.1.12), encoded by peg.1231 [peg_DOT_1231].
- NAD + D-Altronate <=> NADH + H+ + D-Tagaturonate in the cytosol. D-Altronate:NAD+ 3-oxidoreductase (EC 1.1.1.58), encoded by peg.1239 [peg_DOT_1239].
- D-Altronate => H2O + 2-keto-3-deoxygluconate in the cytosol. D-Altronate hydro-lyase (EC 4.2.1.7), encoded by peg.1240 [peg_DOT_1240].
- NAD + 2-keto-3-deoxygluconate <=> NADH + H+ + 2,5-Diketo-3-deoxy-D-gluconate in the cytosol. 2-Dehydro-3-deoxy-D-gluconate:NAD+ 5-oxidoreductase (EC 1.1.1.125, 1.1.1.127), encoded by peg.2219 [peg_DOT_2219].
- 5-Dehydro-4-deoxy-D-glucuronate <=> 2,5-Diketo-3-deoxy-D-gluconate in the cytosol. 5-Dehydro-4-deoxy-D-glucuronate ketol-isomerase (EC 5.3.1.17), encoded by peg.2218 [peg_DOT_2218].
- D-Mannonate => H2O + 2-keto-3-deoxygluconate in the cytosol. D-mannonate hydro-lyase (EC 4.2.1.8), encoded by peg.1235 [peg_DOT_1235].
- ATP + D-Ribulose <=> ADP + D-Ribulose5-phosphate in the cytosol. ATP:D-ribulose 5-phosphotransferase (EC 2.7.1.16, 2.7.1.47), encoded by peg.2882 [peg_DOT_2882].
- Glucuronate <=> D-Fructuronate in the cytosol. D-Glucuronate ketol-isomerase (EC 5.3.1.12), encoded by peg.1231 [peg_DOT_1231].
- NAD + D-Mannonate <=> NADH + H+ + D-Fructuronate in the cytosol. D-Mannonate:NAD+ 5-oxidoreductase (EC 1.1.1.57), encoded by peg.1236 [peg_DOT_1236].
- ATP + L-Lyxulose <=> ADP + L-Xylulose 1-phosphate in the cytosol. ATP:L-rhamnulose 1-phosphotransferase (EC 2.7.1.5), encoded by peg.3123 [peg_DOT_3123].
- UTP + Glucose-1-phosphate <=> PPi + UDP-glucose in the cytosol. UTP:alpha-D-glucose-1-phosphate uridylyltransferase (EC 2.7.7.9), encoded by peg.1821 [peg_DOT_1821] or peg.3088 [peg_DOT_3088] or peg.3576 [peg_DOT_3576] or peg.3573 [peg_DOT_3573].
- H2O + 2 NAD + UDP-glucose <=> 2 NADH + 3 H+ + UDPglucuronate in the cytosol. UDPglucose:NAD+ oxidoreductase (EC 1.1.1.22), encoded by peg.3564 [peg_DOT_3564] or peg.3089 [peg_DOT_3089] or peg.3630 [peg_DOT_3630].
- NAD + L-Lyxitol <=> NADH + H+ + L-Arabinose in the cytosol. L-Arabitol:NAD+ 1-oxidoreductase (EC 1.1.1.21), encoded by GROWMATCH.
- L-Arabinose <=> L-Ribulose in the cytosol. L-Arabinose ketol-isomerase (EC 5.3.1.4), encoded by peg.2883 [peg_DOT_2883].
- ATP + L-Ribulose <=> ADP + L-ribulose-5-phosphate in the cytosol. ATP:L-ribulose 5-phosphotransferase (EC 2.7.1.16), encoded by peg.2882 [peg_DOT_2882].

Genes: peg.1765, peg.248, peg.1764, peg.2882, peg.1231, peg.1240, peg.3564, peg.3089, peg.3630, peg.2883, peg.1235, peg.3123, peg.2218, peg.1236, peg.1239, peg.2219, peg.1821, peg.3088, peg.3576, peg.3573, peg.2881, peg.420, GROWMATCH